One subsystem of Path2Models BMID000000141702, a genome-scale metabolic model of Neisseria gonorrhoeae (strain ATCC 700825 / FA 1090): 1 reaction and 3 genes.
The model assigns no subsystems; reactions are grouped by the KEGG pathway of their KEGG reaction, so a group may be only a fragment of its pathway. Arrows are two-way because the pipeline did not curate directions.

1. (1S,2R)-1-C-(indol-3-yl)glycerol 3-phosphate D-glyceraldehyde-3-phosphate-lyase, EC 4.1.2.8, 4.2.1.20
   indole + D-glyceraldehyde 3-phosphate ⇌ (1S,2R)-1-C-(indol-3-yl)glycerol 3-phosphate(2-)  (intracellular)
   Genes: NGO0248 or MetaCyc_GI2G_233_MONOMER or MetaCyc_GI2G_256_MONOMER
   KEGG R02340

Subsystem: Benzoxazinoid biosynthesis